Pathway: Riboflavin metabolism - Lacticaseibacillus paracasei LOCK919
KEGG pathway lcl00740
Organism: Lacticaseibacillus paracasei LOCK919 (Prokaryotes > Bacteria > Bacilli > Lacticaseibacillus)
Derived from the reference map by orthology, which does not show that the pathway is active here.
Class: Metabolism > Metabolism of cofactors and vitamins

[Reactions]
Riboflavin => FMN. ATP + Riboflavin <=> ADP + FMN (R00549, EC 2.7.1.26). Catalysed by riboflavin kinase / FMN adenylyltransferase: LOCK919_1739.
FMN => FAD. ATP + FMN <=> Diphosphate + FAD (R00161, EC 2.7.7.2). Catalysed by riboflavin kinase / FMN adenylyltransferase: LOCK919_1739.
FMN => Reduced FMN. Reduced FMN + NADP+ <=> FMN + NADPH + H+ (R05706, EC 1.5.1.38). Catalysed by FMN reductase (NADPH): LOCK919_2050.
Dimethylallyl diphosphate => Dimethylallyl phosphate. Dimethylallyl diphosphate + H2O <=> Dimethylallyl phosphate + Orthophosphate (R12896, EC 3.6.1.-). Catalysed by ADP-ribose diphosphatase: LOCK919_1612, LOCK919_1468.
Prenol => Dimethylallyl phosphate. Prenol + ATP <=> Dimethylallyl phosphate + ADP (R12897, EC 2.7.1.-). Catalysed by hydroxyethylthiazole kinase: LOCK919_0338.
